De Novo Triacylglycerol Biosynthesis TG(i-21:0/a-17:0/a-15:0) (SMP0041157, PW042061)

Organism: Homo sapiens
Category: Metabolite Pathway / Metabolic

Description
A triglyceride (TG, triacylglycerol, TAG, or triacylglyceride) is an ester derived from glycerol and three fatty acids. Triglycerides are the main constituents of body fat in humans and other animals, as well as vegetable fat. They are also present in the blood to enable the bidirectional transference of adipose fat and blood glucose from the liver, and are a major component of human skin oils. (Wikipedia) De novo biosynthesis of triglycerides is also known as the phosphatidic acid pathway, and it is mainly associated with the liver and adipose tissue. All membrane-localized enzymes are coloured dark green in the image. First, dihydroxyacetone phosphate (or glycerone phosphate) from glycolysis is used by the cytosolic enzyme glycerol-3-phosphate dehydrogenase [NAD(+)] to synthesize sn-glycerol 3-phosphate. Second, the mitochondrial outer membrane enzyme glycerol-3-phosphate acyltransferase esterifies an acyl-group to the sn-1 position of sn-glycerol 3-phosphate to form 1-acyl-sn-glycerol 3-phosphate (lysophosphatidic acid or LPA). The next three steps are localized to the endoplasmic reticulum membrane. The enzyme 1-acyl-sn-glycerol-3-phosphate acyltransferase converts LPA into phosphatidic acid (1,2-diacyl-sn-glycerol 3-phosphate) by esterifying an acyl-group to the sn-2 position of the glycerol backbone. Next, magnesium-dependent phosphatidate phosphatase catalyzes the conversion of phosphatidic acid into diacylglycerol. Last, the enzyme diacylglycerol O-acyltransferase synthesizes triacylglycerol from diacylglycerol and a fatty acyl-CoA.

Steps
1. NADH + Dihydroxyacetone phosphate + Hydrogen Ion => NAD + Glycerol 3-phosphate; catalyst: Glycerol-3-phosphate dehydrogenase [NAD(+)], cytoplasmic (GPD1)
2. Isoheneicosanoyl-CoA + Glycerol 3-phosphate => Coenzyme A + LPA(i-21:0/0:0); catalyst: Glycerol-3-phosphate acyltransferase 1, mitochondrial (GPAM)
3. Anteisoheptadecanoyl-CoA + LPA(i-21:0/0:0) => Coenzyme A + PA(i-21:0/a-17:0); catalyst: 1-acyl-sn-glycerol-3-phosphate acyltransferase alpha (AGPAT1)
4. Water + PA(i-21:0/a-17:0) => DG(i-21:0/a-17:0/0:0) + Phosphate; catalyst: Phosphatidate phosphatase LPIN1 (LPIN1)
5. Anteisopentadecanoyl-CoA + DG(i-21:0/a-17:0/0:0) => Coenzyme A + TG(i-21:0/a-17:0/a-15:0); catalyst: Diacylglycerol O-acyltransferase 1 (DGAT1)

Linked pathways
Glycolysis via Dihydroxyacetone phosphate

Proteins
Glycerol-3-phosphate acyltransferase 1, mitochondrial (GPAM, Q9HCL2); Glycerol-3-phosphate dehydrogenase [NAD(+)], cytoplasmic (GPD1, P21695); 1-acyl-sn-glycerol-3-phosphate acyltransferase alpha (AGPAT1, Q99943); Diacylglycerol O-acyltransferase 1 (DGAT1, O75907); Phosphatidate phosphatase LPIN1 (LPIN1, Q14693)

Metabolites
Anteisoheptadecanoyl-CoA; Anteisopentadecanoyl-CoA; Coenzyme A; DG(i-21:0/a-17:0/0:0); Dihydroxyacetone phosphate; Glycerol 3-phosphate; Hydrogen Ion; Isoheneicosanoyl-CoA; LPA(i-21:0/0:0); NAD; NADH; PA(i-21:0/a-17:0); Phosphate; TG(i-21:0/a-17:0/a-15:0); Water

References
PMID 18238778, PMID 21873652, PMID 16214399, PMID 8944226, PMID 24549054, PMID 7772607, PMID 14702039, PMID 17974005